One subsystem of blankName (saracardoso/Metabolic_Models), a genome-scale metabolic model of Homo sapiens: 4034 reactions and 586 genes (part 11 of 22).

1584. MAR00170
   heptylic acid [extracellular] → heptylic acid [cytosol]
   Genes: SLC27A6 or FABP3 or SLC27A1 or CD36 or SLC27A3 or FABP2 or FABP1 or FABP7 or FABP5 or SLC27A4 or FABP6 or FABP4 or FABP12 or FABP9 Closed in the default model.

1585. MAR00167
   hexanoic acid [extracellular] ⇌ hexanoic acid [cytosol]
   Genes: SLC27A6 or FABP3 or SLC27A1 or CD36 or SLC27A3 or FABP2 or FABP1 or FABP7 or FABP5 or SLC27A4 or FABP6 or FABP4 or FABP12 or FABP9

1586. MAR00176
   nonanoic acid [extracellular] ⇌ nonanoic acid [cytosol]
   Genes: SLC27A6 or FABP3 or SLC27A1 or CD36 or SLC27A3 or FABP2 or FABP1 or FABP7 or FABP5 or SLC27A4 or FABP6 or FABP4 or FABP12 or FABP9

1587. MAR00173
   octanoic acid [extracellular] ⇌ octanoic acid [cytosol]
   Genes: SLC27A6 or FABP3 or SLC27A1 or CD36 or SLC27A3 or FABP2 or FABP1 or FABP7 or FABP5 or SLC27A4 or FABP6 or FABP4 or FABP12 or FABP9

1588. MAR00183
   undecylic acid [extracellular] → undecylic acid [cytosol]
   Genes: SLC27A6 or FABP3 or SLC27A1 or CD36 or SLC27A3 or FABP2 or FABP1 or FABP7 or FABP5 or SLC27A4 or FABP6 or FABP4 or FABP12 or FABP9 Closed in the default model.

1589. MAR00164
   valeric acid [extracellular] ⇌ valeric acid [cytosol]
   Genes: SLC27A6 or FABP3 or SLC27A1 or CD36 or SLC27A3 or FABP2 or FABP1 or FABP7 or FABP5 or SLC27A4 or FABP6 or FABP4 or FABP12 or FABP9

1590. MAR00440
   phytanic acid [extracellular] → phytanic acid [cytosol]

1591. MAR03478
   phytanic acid [cytosol] → phytanic acid [peroxisome]

1592. MAR00470
   ATP [cytosol] + bile-PC pool [cytosol] + H2O [cytosol] → ADP [cytosol] + bile-PC pool [extracellular] + H+ [cytosol] + Pi [cytosol]
   Genes: ABCB4
   Evidence: PMID 12663868, 16622704, 17404808
   MetaNetX MNXR102419 Closed in the default model.

1593. MAR00770
   glucosylceramide pool [cytosol] ⇌ glucosylceramide pool [extracellular]
   Genes: GLTP

1594. Endocytosis of Glucosylceramide
   ATP [Golgi apparatus] + glucosylceramide pool [extracellular] + H2O [Golgi apparatus] → ADP [Golgi apparatus] + glucosylceramide pool [Golgi apparatus] + H+ [Golgi apparatus] + Pi [Golgi apparatus] Closed in the default model.

1595. MAR08146
   glucosylceramide pool [cytosol] ⇌ glucosylceramide pool [Golgi apparatus]
   Genes: CERT1
   MetaNetX MNXR96646

1596. Vesicle Transport of Glucosylceramide from Golgi to Extracellular
   glucosylceramide pool [Golgi apparatus] → glucosylceramide pool [extracellular]

1597. Endocytosis of Glucosylceramide
   ATP [lysosome] + glucosylceramide pool [extracellular] + H2O [lysosome] → ADP [lysosome] + glucosylceramide pool [lysosome] + H+ [lysosome] + Pi [lysosome] Closed in the default model.

1598. MAR00769
   glucosylceramide pool [cytosol] ⇌ glucosylceramide pool [lysosome]

1599. MAR00782
   sphingosine-1-phosphate [cytosol] ⇌ sphingosine-1-phosphate [extracellular]
   MetaNetX MNXR100152

1600. MAR03858
   D-lactate [extracellular] + H+ [extracellular] → D-lactate [cytosol] + H+ [cytosol]
   Genes: SLC16A8 or SLC16A6 or SLC16A7 or SLC16A3 or SLC16A1 or SLC16A4 or SLC16A5

1601. MAR08513
   D-lactate [cytosol] + H+ [cytosol] ⇌ D-lactate [mitochondria] + H+ [mitochondria]
   Genes: SLC16A1
   MetaNetX MNXR97503

1602. MAR03959
   O2- [cytosol] → O2- [extracellular]
   MetaNetX MNXR102089 Closed in the default model.

1603. MAR03964
   ATP + H2O → ADP + H+ + Pi  (cytosol)
   Rhea 13066, 13065; KEGG R00086 Closed in the default model.

1604. MAR04062
   pyridoxal [cytosol] ⇌ pyridoxal [extracellular]
   Evidence: PMID 14977409, 4469603
   Rhea 28465, 28462; MetaNetX MNXR103370

1605. MAR04063
   pyridoxal-phosphate [cytosol] ⇌ pyridoxal-phosphate [extracellular]
   Evidence: PMID 14977409
   MetaNetX MNXR103359

1606. MAR04249
   xanthurenate [cytosol] ⇌ xanthurenate [extracellular]
   Evidence: PMID 18124509, 6027578
   MetaNetX MNXR105432

1607. MAR04432
   methylimidazoleacetic acid [cytosol] ⇌ methylimidazoleacetic acid [extracellular]
   MetaNetX MNXR94920

1608. MAR04847
   adenine [cytosol] ⇌ adenine [extracellular]
   Genes: SLC29A2
   Evidence: PMID 12838422, 168203, 3728675, 8438778, 12006583, 14747464, 16595656, 17187757, 17279066, 6778226, 7479738, 7419607, 1260500
   MetaNetX MNXR95445

1609. MAR04848
   hypoxanthine [cytosol] ⇌ hypoxanthine [extracellular]
   Genes: SLC29A2
   Evidence: PMID 12838422, 168203, 3728675, 8438778, 12006583, 14747464, 16595656, 17187757, 17279066, 6778226, 7479738, 7419607, 1260500
   MetaNetX MNXR100749

1610. MAR04873
   NH3 [cytosol] → NH3 [extracellular]
   Genes: RHAG
   Evidence: PMID 3888072
   MetaNetX MNXR101951 Closed in the default model.

1611. MAR04882
   uracil [cytosol] ⇌ uracil [extracellular]
   Genes: SLC29A2
   Evidence: PMID 12838422, 168203, 3728675, 8438778, 12006583, 14747464, 16595656, 17187757, 17279066, 6778226, 7479738, 7419607, 1260500
   Rhea 27320, 27318; MetaNetX MNXR105147

1612. MAR04885
   H2O [cytosol] ⇌ H2O [extracellular]
   Genes: AQP6 or SLC5A1 or AQP8 or AQP10 or AQP5 or AQP7 or AQP3 or AQP2 or AQP4 or AQP1 or AQP7B
   Evidence: PMID 3888072, 4684694
   Rhea 29670, 29667; MetaNetX MNXR98641

1613. MAR04896
   O2 [cytosol] ⇌ O2 [extracellular]
   MetaNetX MNXR102090

1614. MAR04910
   3 Na+ [extracellular] + Pi [extracellular] → 3 Na+ [cytosol] + Pi [cytosol]
   Genes: SLC17A2 or SLC17A3 or SLC17A1 or SLC34A1 or SLC17A4 or SLC34A2
   Evidence: PMID 12750889, 12759754, 12806205, 12811560
   MetaNetX MNXR102874 Closed in the default model.

1615. MAR04911
   3 Na+ [extracellular] + 2 Pi [extracellular] → 3 Na+ [cytosol] + 2 Pi [cytosol]
   Genes: SLC20A1 or SLC20A2
   MetaNetX MNXR102875

1616. MAR04912
   2 Na+ [extracellular] + Pi [extracellular] → 2 Na+ [cytosol] + Pi [cytosol]
   Genes: SLC20A1 or SLC20A2 or SLC34A3
   MetaNetX MNXR102876

1617. MAR04919
   CO2 [cytosol] ⇌ CO2 [extracellular]
   Evidence: PMID 3888072, 911815
   MetaNetX MNXR96810

1618. MAR04938
   3 Na+ [extracellular] + succinate [extracellular] → 3 Na+ [cytosol] + succinate [cytosol]
   Genes: SLC13A3
   Evidence: PMID 12739168, 12915942
   MetaNetX MNXR104625 Closed in the default model.

1619. MAR04939
   2 Na+ [extracellular] + succinate [extracellular] → 2 Na+ [cytosol] + succinate [cytosol]
   Genes: SLC13A2
   MetaNetX MNXR104624 Closed in the default model.

1620. MAR04947
   UTP [cytosol] ⇌ UTP [extracellular]
   Evidence: PMID 179827, 9305892
   MetaNetX MNXR105176

1621. MAR04948
   acetaldehyde [cytosol] ⇌ acetaldehyde [extracellular]
   MetaNetX MNXR95212

1622. MAR04949
   urea [cytosol] ⇌ urea [extracellular]
   Genes: AQP9 or SLC14A2 or SLC14A1
   Evidence: PMID 10505683, 10747366, 11546670, 12571750, 12856182, 8514890, 9124577
   Rhea 32802, 32799; MetaNetX MNXR105156

1623. MAR04969
   nicotinamide [cytosol] ⇌ nicotinamide [extracellular]
   Evidence: PMID 17928533
   MetaNetX MNXR101918

1624. MAR04980
   thymine [cytosol] ⇌ thymine [extracellular]
   Genes: SLC29A2
   Evidence: PMID 12838422, 168203, 3728675, 8438778, 12006583, 14747464, 16595656, 17187757, 17279066, 6778226, 7479738, 7419607, 1260500
   MetaNetX MNXR104853

1625. MAR04985
   guanine [cytosol] ⇌ guanine [extracellular]
   Genes: SLC29A2
   Evidence: PMID 12838422, 168203, 3728675, 8438778, 12006583, 14747464, 16595656, 17187757, 17279066, 6778226, 7479738, 7419607, 1260500
   MetaNetX MNXR100465

1626. MAR04990
   H2S [cytosol] ⇌ H2S [extracellular]
   MetaNetX MNXR105404

1627. MAR04993
   pyridoxine [cytosol] ⇌ pyridoxine [extracellular]
   Evidence: PMID 14977409
   Rhea 28473, 28470; MetaNetX MNXR103364

1628. MAR04994
   spermidine [cytosol] ⇌ spermidine [extracellular]
   Genes: SLC22A1
   Evidence: PMID 1526979
   Rhea 35042, 35039; MetaNetX MNXR104495

1629. MAR04996
   glucosamine [extracellular] → glucosamine [cytosol]
   Genes: SLC2A1 or SLC2A2 or SLC2A4
   Evidence: PMID 12750891
   MetaNetX MNXR100035

1630. MAR05000
   ethanol [cytosol] ⇌ ethanol [extracellular]
   Rhea 35270, 35267; MetaNetX MNXR97980

1631. MAR05002
   ribitol [cytosol] ⇌ ribitol [extracellular]
   Evidence: PMID 15234337
   MetaNetX MNXR103438

1632. MAR05005
   bilirubin [extracellular] + Na+ [extracellular] → bilirubin [cytosol] + Na+ [cytosol]
   Genes: CP
   Evidence: PMID 11023036, 1554704, 18021224, 4553030, 8725559
   MetaNetX MNXR105407 Closed in the default model.

1633. MAR05009
   NO [cytosol] ⇌ NO [extracellular]
   MetaNetX MNXR101998

1634. MAR05010
   pyridoxamine [cytosol] ⇌ pyridoxamine [extracellular]
   Evidence: PMID 14977409
   Rhea 28469, 28466; MetaNetX MNXR103358

1635. MAR05011
   methylglyoxal [cytosol] ⇌ methylglyoxal [extracellular]
   MetaNetX MNXR101755

1636. MAR05020
   D-3-amino-isobutanoate [cytosol] → D-3-amino-isobutanoate [extracellular]

1637. MAR05023
   NH4+ [cytosol] ⇌ NH4+ [extracellular]
   Genes: RHAG
   Rhea 28750, 28747; MetaNetX MNXR101951

1638. MAR05198
   albumin [cytosol] → albumin [extracellular]
   Evidence: PMID 15843442, 2396980, 3578517, 9160046 Closed in the default model.

1639. MAR05197
   albumin [extracellular] → albumin [lysosome]
   Evidence: PMID 15843442, 2396980, 3578517, 9160046 Closed in the default model.

1640. MAR05200
   antichymotrypsin [cytosol] → antichymotrypsin [extracellular] Closed in the default model.

1641. MAR05199
   antichymotrypsin [extracellular] → antichymotrypsin [lysosome] Closed in the default model.

1642. MAR05202
   antitrypsin [cytosol] → antitrypsin [extracellular]
   Evidence: PMID 12023832, 15843442, 2396980, 3578517, 7544533, 9160046 Closed in the default model.

1643. MAR05201
   antitrypsin [extracellular] → antitrypsin [lysosome]
   Evidence: PMID 12023832, 15843442, 2396980, 3578517, 7544533, 9160046 Closed in the default model.

1644. MAR05206
   apoA1 [cytosol] → apoA1 [extracellular]
   Evidence: PMID 15976321, 16680030
   MetaNetX MNXR105391 Closed in the default model.

1645. MAR05204
   apoA1 [extracellular] → apoA1 [lysosome]
   Evidence: PMID 12006608 Closed in the default model.

1646. MAR05213
   fibrinogen [cytosol] → fibrinogen [extracellular]
   Evidence: PMID 10766195, 11460506, 18676163, 2695254 Closed in the default model.

1647. MAR05212
   fibrinogen [extracellular] → fibrinogen [lysosome]
   Evidence: PMID 10766195, 11460506, 18676163, 2695254 Closed in the default model.

1648. MAR05215
   haptoglobin [cytosol] → haptoglobin [extracellular] Closed in the default model.

1649. MAR05214
   haptoglobin [extracellular] → haptoglobin [lysosome] Closed in the default model.

1650. MAR05216
   plasminogen [cytosol] → plasminogen [extracellular] Closed in the default model.

1651. MAR05217
   plasminogen [extracellular] → plasminogen [lysosome] Closed in the default model.

1652. MAR05219
   prothrombin [cytosol] → prothrombin [extracellular] Closed in the default model.

1653. MAR05218
   prothrombin [extracellular] → prothrombin [lysosome] Closed in the default model.

1654. MAR05221
   MAM00186c [cytosol] ⇌ MAM00186s [extracellular]

1655. MAR05220
   MAM00186s [extracellular] → MAM00186l [lysosome] Closed in the default model.

1656. MAR05231
   LPL [cytosol] → LPL [extracellular] Closed in the default model.

1657. MAR05232
   HDL remnant [extracellular] → HDL remnant [lysosome] Closed in the default model.

1658. MAR05236
   HDL [endoplasmic reticulum] → HDL [extracellular] Closed in the default model.

1659. MAR05237
   LDL remnant [extracellular] → LDL remnant [lysosome]

1660. MAR05240
   LDL [endoplasmic reticulum] → LDL [extracellular] Closed in the default model.

1661. MAR05246
   chylomicron remnant [extracellular] → chylomicron remnant [lysosome]
   Genes: LDLR Closed in the default model.

1662. MAR05295, EC 3.6.3.9
   ATP [cytosol] + H2O [cytosol] + K+ [extracellular] + Na+ [cytosol] → ADP [cytosol] + H+ [cytosol] + K+ [cytosol] + Na+ [extracellular] + Pi [cytosol]
   Genes: (ATP1B4 and FXYD2 and ATP1A1) or (ATP1A2 and ATP1B2 and FXYD2) or (ATP1A2 and ATP1B3 and FXYD2) or (ATP1B4 and ATP1A3 and FXYD2) or (ATP1A3 and FXYD2 and ATP1B1) or (ATP1A3 and ATP1B2 and FXYD2) or (ATP1B3 and ATP1A3 and FXYD2) or (ATP1B4 and ATP1A4 and FXYD2) or (ATP1A4 and FXYD2 and ATP1B1) or (ATP1B2 and ATP1A4 and FXYD2) or (ATP1B3 and ATP1A4 and FXYD2) or (FXYD2 and ATP1B1 and ATP1A1) or (ATP1B2 and FXYD2 and ATP1A1) or (ATP1B3 and FXYD2 and ATP1A1) or (ATP1A2 and ATP1B4 and FXYD2) or (ATP1A2 and FXYD2 and ATP1B1)
   Evidence: PMID 2835623, 6258180

1663. MAR05296
   methanol [cytosol] ⇌ methanol [extracellular]
   Rhea 34874, 34871; MetaNetX MNXR101464

1664. MAR05303
   ATP [cytosol] ⇌ ATP [extracellular]
   Evidence: PMID 10913128, 11147574, 11557556, 12269403, 14613890, 15210701, 15958381, 17124168, 179827, 18697206, 3031070, 3244197, 9305892
   MetaNetX MNXR96140

1665. MAR05413
   H+ [extracellular] + Pi [extracellular] → H+ [cytosol] + Pi [cytosol]
   Genes: SLC20A1 or SLC20A2
   Rhea 29941, 29939; MetaNetX MNXR102872

1666. MAR05429
   ATP [cytosol] + H2O [cytosol] + 2 K+ [extracellular] + 3 Na+ [cytosol] → ADP [cytosol] + H+ [cytosol] + 2 K+ [cytosol] + 3 Na+ [extracellular] + Pi [cytosol]
   Genes: (ATP1B4 and FXYD2 and ATP1A1) or (ATP1A2 and ATP1B2 and FXYD2) or (ATP1A2 and ATP1B3 and FXYD2) or (ATP1B4 and ATP1A3 and FXYD2) or (ATP1A3 and FXYD2 and ATP1B1) or (ATP1A3 and ATP1B2 and FXYD2) or (ATP1B3 and ATP1A3 and FXYD2) or (ATP1B4 and ATP1A4 and FXYD2) or (ATP1A4 and FXYD2 and ATP1B1) or (ATP1B2 and ATP1A4 and FXYD2) or (ATP1B3 and ATP1A4 and FXYD2) or (FXYD2 and ATP1B1 and ATP1A1) or (ATP1B2 and FXYD2 and ATP1A1) or (ATP1B3 and FXYD2 and ATP1A1) or (ATP1A2 and ATP1B4 and FXYD2) or (ATP1A2 and FXYD2 and ATP1B1)
   MetaNetX MNXR102073

1667. MAR05430
   H+ [cytosol] + Na+ [extracellular] → H+ [extracellular] + Na+ [cytosol]
   Genes: SLC9A3 or SLC9A1 or SLC9A2 or SLC9A5 or SLC9A4 or SLC9A9
   MetaNetX MNXR101803 Closed in the default model.

1668. MAR05433
   K+ [cytosol] → K+ [extracellular]
   Genes: (ABCC8 and KCNJ8) or (ABCC9 and KCNJ8) or (ABCC8 and KCNJ11) or (ABCC9 and KCNJ11)
   MetaNetX MNXR100950 Closed in the default model.

1669. MAR05435
   2 Na+ [extracellular] + taurolithocholate [extracellular] → 2 Na+ [cytosol] + taurolithocholate [cytosol]
   Genes: SLC10A1 or SLC10A2
   Evidence: PMID 11076396, 11819755, 17404808, 6384004
   MetaNetX MNXR105481 Closed in the default model.

1670. MAR05436
   glycolithocholate [extracellular] + 2 Na+ [extracellular] → glycolithocholate [cytosol] + 2 Na+ [cytosol]
   Genes: SLC10A1 or SLC10A2
   Evidence: PMID 11076396, 11819755, 17404808, 6384004
   MetaNetX MNXR105482

1671. MAR05437
   2 Na+ [extracellular] + tauroursodeoxycholate [extracellular] → 2 Na+ [cytosol] + tauroursodeoxycholate [cytosol]
   Genes: SLC10A1 or SLC10A2
   Evidence: PMID 11076396, 11819755, 17404808, 6384004
   MetaNetX MNXR105483 Closed in the default model.

1672. MAR05438
   glycoursodeoxycholate [extracellular] + 2 Na+ [extracellular] → glycoursodeoxycholate [cytosol] + 2 Na+ [cytosol]
   Genes: SLC10A1 or SLC10A2
   Evidence: PMID 11076396, 11819755, 17404808, 6384004
   MetaNetX MNXR105484 Closed in the default model.

1673. MAR05440
   bilirubin [extracellular] → bilirubin [cytosol]
   Evidence: PMID 12883891, 12856180, 11023036, 1554704, 18021224, 4553030, 793184, 8725559, 8781017, 12739169
   MetaNetX MNXR96262 Closed in the default model.

1674. MAR05993
   citrate [extracellular] + H+ [extracellular] → citrate [cytosol] + H+ [cytosol]
   Rhea 32125, 32123; MetaNetX MNXR96746

1675. MAR05994
   citrate [extracellular] + Na+ [extracellular] → citrate [cytosol] + Na+ [cytosol]
   Genes: SLC13A2 or SLC13A5
   MetaNetX MNXR96748 Closed in the default model.

1676. MAR05995
   citrate [extracellular] + 2 Na+ [extracellular] → citrate [cytosol] + 2 Na+ [cytosol]
   Genes: SLC13A2
   MetaNetX MNXR96749 Closed in the default model.

1677. MAR05996
   citrate [extracellular] + 3 Na+ [extracellular] → citrate [cytosol] + 3 Na+ [cytosol]
   Genes: SLC7A6 or SLC13A3
   Evidence: PMID 12739168, 12915942 Closed in the default model.

1678. MAR05997
   citrate [extracellular] + 4 Na+ [extracellular] → citrate [cytosol] + 4 Na+ [cytosol]
   Genes: SLC13A5
   Evidence: PMID 12915942
   MetaNetX MNXR96751 Closed in the default model.

1679. MAR06057
   Na+ [extracellular] + Pi [extracellular] → Na+ [cytosol] + Pi [cytosol]
   Genes: SLC17A1
   Evidence: PMID 12811560
   MetaNetX MNXR102849 Closed in the default model.

1680. MAR06247
   prostaglandin F2alpha [extracellular] → prostaglandin F2alpha [cytosol]
   Genes: SLC22A2 or SLC22A3 or SLCO2A1 or SLC22A1
   Evidence: PMID 12883891, 12856180, 11023036, 1554704, 18021224, 4553030, 793184, 8725559, 8781017, 12739169
   Rhea 50989, 50988 Closed in the default model.

1681. MAR06252
   20-hydroxy-arachidonate [cytosol] → 20-hydroxy-arachidonate [extracellular]
   Evidence: PMID 12883891, 12856180, 11023036, 1554704, 18021224, 4553030, 793184, 8725559, 8781017, 12739169
   MetaNetX MNXR106235 Closed in the default model.

1682. MAR06266
   prostaglandin D2 [extracellular] → prostaglandin D2 [cytosol]
   Genes: SLCO2A1
   Evidence: PMID 12883891, 12856180, 11023036, 1554704, 18021224, 4553030, 793184, 8725559, 8781017, 12739169
   Rhea 50977, 50976; MetaNetX MNXR106245 Closed in the default model.

1683. MAR06406
   ATP [cytosol] + H2O [cytosol] + lipoic acid [extracellular] + 2 Na+ [extracellular] → ADP [cytosol] + H+ [cytosol] + lipoic acid [cytosol] + 2 Na+ [cytosol] + Pi [cytosol]
   Genes: SLC5A6
   Evidence: PMID 16415531
   MetaNetX MNXR101093

1684. MAR06424
   alpha-tocotrienol [cytosol] ⇌ alpha-tocotrienol [extracellular]
   MetaNetX MNXR96147

1685. MAR06439
   gamma-tocotrienol [extracellular] → gamma-tocotrienol [cytosol] Closed in the default model.

1686. MAR06440
   gamma-tocotrienol [cytosol] → gamma-tocotrienol [endoplasmic reticulum] Closed in the default model.

1687. MAR06462
   gamma-tocopherol [cytosol] ⇌ gamma-tocopherol [extracellular]

1688. MAR06474
   alpha-tocopherol [cytosol] ⇌ alpha-tocopherol [extracellular]
   Genes: NPC1L1 and SCARB1
   MetaNetX MNXR96146

1689. MAR06512
   FAD [cytosol] ⇌ FAD [extracellular]
   Genes: MTREX or PHPT1 or MTMR1 or PLPP1 or TRNT1 or MTMR2 or SGPP1 or MTMR6 or PLPP2 or PLPP3 or SGPP2
   Evidence: PMID 14977409, 17466261
   MetaNetX MNXR99217

1690. MAR06516
   hydrogen-cyanide [cytosol] ⇌ hydrogen-cyanide [extracellular]
   MetaNetX MNXR96957

1691. MAR06628
   retinol [extracellular] → retinol [cytosol]
   Genes: (RBP1 and STRA6 and RBP4) or (RBP2 and STRA6 and RBP4)

1692. MAR06629
   retinol [cytosol] ⇌ retinol [endoplasmic reticulum]

1693. MAR07109
   benzo[a]pyrene [extracellular] → benzo[a]pyrene [cytosol]

1694. MAR07111
   naphthalene [extracellular] → naphthalene [cytosol]

1695. MAR07113
   aflatoxin B1 [extracellular] → aflatoxin B1 [cytosol]

1696. MAR07115
   trichloroethene [extracellular] → trichloroethene [cytosol]

1697. MAR07117
   bromobenzene [extracellular] → bromobenzene [cytosol]

1698. MAR07119
   7,12-dimethylbenz[a]anthracene [extracellular] → 7,12-dimethylbenz[a]anthracene [cytosol]

1699. MAR07121
   4-(n-nitrosomethylamino)-1-(3-pyridyl)-1-butanone [extracellular] → 4-(n-nitrosomethylamino)-1-(3-pyridyl)-1-butanone [cytosol]

1700. MAR07123
   1-nitronaphthalene [extracellular] → 1-nitronaphthalene [cytosol]

1701. MAR07125
   1,1-dichloroethylene [extracellular] → 1,1-dichloroethylene [cytosol]

1702. MAR07127
   1,2-dibromoethane [extracellular] → 1,2-dibromoethane [cytosol]

1703. MAR07223
   heparan sulfate proteoglycan [Golgi apparatus] → heparan sulfate proteoglycan [extracellular]
   MetaNetX MNXR100739

1704. MAR07224
   heparan sulfate proteoglycan [extracellular] → heparan sulfate proteoglycan [lysosome]
   MetaNetX MNXR100739

1705. MAR07253
   xylitol [cytosol] ⇌ xylitol [extracellular]
   MetaNetX MNXR105264

1706. MAR07372
   keratan sulfate I [Golgi apparatus] → keratan sulfate I [extracellular]
   MetaNetX MNXR100945 Closed in the default model.

1707. MAR07374
   keratan sulfate I [extracellular] → keratan sulfate I [lysosome]
   MetaNetX MNXR100945

1708. MAR07453
   keratan sulfate II (core 2-linked) [Golgi apparatus] → keratan sulfate II (core 2-linked) [extracellular]
   MetaNetX MNXR100943 Closed in the default model.

1709. MAR07454
   keratan sulfate II (core 2-linked) [extracellular] → keratan sulfate II (core 2-linked) [lysosome]
   MetaNetX MNXR100943

1710. MAR07482
   keratan sulfate II (core 4-linked) [Golgi apparatus] → keratan sulfate II (core 4-linked) [extracellular]
   MetaNetX MNXR100944 Closed in the default model.

1711. MAR07483
   keratan sulfate II (core 4-linked) [extracellular] → keratan sulfate II (core 4-linked) [lysosome]
   MetaNetX MNXR100944

1712. MAR07499
   chondroitin sulfate A (GalNAc4S-GlcA) proteoglycan [Golgi apparatus] → chondroitin sulfate A (GalNAc4S-GlcA) proteoglycan [extracellular]
   Genes: SLC29A2
   MetaNetX MNXR96930

1713. MAR07500
   chondroitin sulfate A (GalNAc4S-GlcA) proteoglycan [extracellular] → chondroitin sulfate A (GalNAc4S-GlcA) proteoglycan [lysosome]
   MetaNetX MNXR96930 Closed in the default model.

1714. MAR07511
   chondroitin sulfate B - dermatan sulfate (IdoA2S-GalNAc4S) proteoglycan [Golgi apparatus] → chondroitin sulfate B - dermatan sulfate (IdoA2S-GalNAc4S) proteoglycan [extracellular]
   MetaNetX MNXR96931 Closed in the default model.

1715. MAR07512
   chondroitin sulfate B - dermatan sulfate (IdoA2S-GalNAc4S) proteoglycan [extracellular] → chondroitin sulfate B - dermatan sulfate (IdoA2S-GalNAc4S) proteoglycan [lysosome]
   MetaNetX MNXR96931

1716. MAR07523
   chondroitin sulfate C (GalNAc6S-GlcA) proteoglycan [Golgi apparatus] → chondroitin sulfate C (GalNAc6S-GlcA) proteoglycan [extracellular]
   MetaNetX MNXR96932 Closed in the default model.

1717. MAR07524
   chondroitin sulfate C (GalNAc6S-GlcA) proteoglycan [extracellular] → chondroitin sulfate C (GalNAc6S-GlcA) proteoglycan [lysosome]
   MetaNetX MNXR96932

1718. MAR07539
   chondroitin sulfate D (GlcNAc6S-GlcA2S) proteoglycan [Golgi apparatus] → chondroitin sulfate D (GlcNAc6S-GlcA2S) proteoglycan [extracellular]
   MetaNetX MNXR96933 Closed in the default model.

1719. MAR07540
   chondroitin sulfate D (GlcNAc6S-GlcA2S) proteoglycan [extracellular] → chondroitin sulfate D (GlcNAc6S-GlcA2S) proteoglycan [lysosome]
   MetaNetX MNXR96933

1720. MAR07555
   chondroitin sulfate E (GalNAc4,6diS-GlcA) proteoglycan [Golgi apparatus] → chondroitin sulfate E (GalNAc4,6diS-GlcA) proteoglycan [extracellular]
   MetaNetX MNXR96934 Closed in the default model.

1721. MAR07556
   chondroitin sulfate E (GalNAc4,6diS-GlcA) proteoglycan [extracellular] → chondroitin sulfate E (GalNAc4,6diS-GlcA) proteoglycan [lysosome]
   MetaNetX MNXR96934

1722. MAR07579
   PA6 [Golgi apparatus] → PA6 [extracellular]
   MetaNetX MNXR104153 Closed in the default model.

1723. MAR07581
   PA6 [extracellular] → PA6 [lysosome]
   MetaNetX MNXR104153 Closed in the default model.

1724. MAR07583
   n2m2nmasn [Golgi apparatus] ⇌ n2m2nmasn [extracellular]
   MetaNetX MNXR101795

1725. MAR07584
   n2m2nmasn [extracellular] → n2m2nmasn [lysosome]
   MetaNetX MNXR101795

1726. MAR07608
   2-acetyl-1-alkyl-sn-glycero-3-phosphocholine [cytosol] ⇌ 2-acetyl-1-alkyl-sn-glycero-3-phosphocholine [extracellular]
   MetaNetX MNXR102327

1727. MAR07609
   1-organyl-2-lyso-sn-glycero-3-phosphocholine [cytosol] → 1-organyl-2-lyso-sn-glycero-3-phosphocholine [extracellular] Closed in the default model.

1728. MAR07634
   3 5-hydroxy-L-tryptophan [cytosol] + 2 ATP [cytosol] + 2 H2O [cytosol] → 3 5-hydroxy-L-tryptophan [extracellular] + 2 ADP [cytosol] + 2 H+ [cytosol] + 2 Pi [cytosol]
   Genes: SLC18A1 or SLC18A2
   MetaNetX MNXR95084

1729. MAR07635
   3 adrenaline [cytosol] + 2 ATP [cytosol] + 2 H2O [cytosol] → 2 ADP [cytosol] + 3 adrenaline [extracellular] + 2 H+ [cytosol] + 2 Pi [cytosol]
   Genes: SLC18A1 or SLC18A2
   MetaNetX MNXR95488

1730. MAR07679
   1-methylnicotinamide [cytosol] + ATP [cytosol] + H2O [cytosol] → 1-methylnicotinamide [extracellular] + ADP [cytosol] + H+ [cytosol] + Pi [cytosol]
   MetaNetX MNXR94710 Closed in the default model.

1731. MAR09618
   1-methylnicotinamide [cytosol] ⇌ 1-methylnicotinamide [extracellular]
   Genes: SLC22A2 or SLC22A1

1732. MAR07680
   cys-gly [extracellular] + 2 H+ [extracellular] → cys-gly [cytosol] + 2 H+ [cytosol]
   Genes: SLC15A1 or SLC15A2 Closed in the default model.

1733. MAR07690
   PNP [cytosol] → PNP [extracellular]
   MetaNetX MNXR95043 Closed in the default model.

1734. MAR07691
   ATP [cytosol] + cAMP [cytosol] + H2O [cytosol] → ADP [cytosol] + cAMP [extracellular] + H+ [cytosol] + Pi [cytosol]
   Genes: ABCC5 or ABCC11 or ABCC4
   MetaNetX MNXR96448

1735. MAR07692
   ATP [cytosol] + cGMP [cytosol] + H2O [cytosol] → ADP [cytosol] + cGMP [extracellular] + H+ [cytosol] + Pi [cytosol]
   Genes: ABCC5 or ABCC11 or ABCC4
   MetaNetX MNXR96659

1736. MAR07735
   heme [cytosol] ⇌ heme [extracellular]
   Genes: SLC46A1
   Evidence: PMID 17129779
   MetaNetX MNXR102625

1737. MAR07774
   NAD+ [cytosol] → NAD+ [extracellular]

1738. MAR07781
   ADP [cytosol] → ADP [extracellular]
   MetaNetX MNXR98232 Closed in the default model.

1739. MAR07787
   CTP [cytosol] → CTP [extracellular] Closed in the default model.

1740. MAR07798
   CO [cytosol] ⇌ CO [extracellular]
   MetaNetX MNXR96863

1741. MAR07896
   ethanolamine [cytosol] ⇌ ethanolamine [extracellular]
   Rhea 32750, 32747

1742. MAR07898
   ITP [cytosol] ⇌ ITP [extracellular]

1743. MAR07900
   dITP [cytosol] ⇌ dITP [extracellular]

1744. MAR07903
   malonate [cytosol] → malonate [extracellular]
   Rhea 33118, 33115 Closed in the default model.

1745. MAR07904
   Na+ [extracellular] + selenate [extracellular] → Na+ [cytosol] + selenate [cytosol]
   Genes: SLC13A1
   MetaNetX MNXR104326 Closed in the default model.

1746. MAR07905
   ADP-ribose [cytosol] ⇌ ADP-ribose [extracellular]
   Genes: CD38
   MetaNetX MNXR95481

1747. MAR07906
   dihydroneopterin [cytosol] ⇌ dihydroneopterin [extracellular]

1748. MAR07961
   6beta-hydroxytestosterone [cytosol] → 6beta-hydroxytestosterone [extracellular]
   MetaNetX MNXR95098 Closed in the default model.

1749. MAR07964
   ATP [cytosol] + estrone-glucuronide [cytosol] + H2O [cytosol] → ADP [cytosol] + estrone-glucuronide [extracellular] + H+ [cytosol] + Pi [cytosol]
   Genes: ABCC3
   MetaNetX MNXR97961 Closed in the default model.

1750. MAR07967
   androsterone-glucuronide [cytosol] + ATP [cytosol] + H2O [cytosol] → ADP [cytosol] + androsterone-glucuronide [extracellular] + H+ [cytosol] + Pi [cytosol]
   Genes: ABCC1
   MetaNetX MNXR95836

1751. MAR07975
   5alpha-dihydrotestosterone-sulfate [cytosol] → 5alpha-dihydrotestosterone-sulfate [extracellular]
   MetaNetX MNXR95059 Closed in the default model.

1752. MAR07979
   testosterone sulfate [cytosol] → testosterone sulfate [extracellular]
   MetaNetX MNXR104958 Closed in the default model.

1753. MAR07982
   ATP [cytosol] + etiocholan-3alpha-ol-17-one 3-glucuronide [cytosol] + H2O [cytosol] → ADP [cytosol] + etiocholan-3alpha-ol-17-one 3-glucuronide [extracellular] + H+ [cytosol] + Pi [cytosol]
   Genes: ABCC1
   MetaNetX MNXR95623

1754. MAR07986
   16-glucuronide-estriol [cytosol] + ATP [cytosol] + H2O [cytosol] → 16-glucuronide-estriol [extracellular] + ADP [cytosol] + H+ [cytosol] + Pi [cytosol]
   Genes: ABCC1
   MetaNetX MNXR97958 Closed in the default model.

1755. MAR07990
   5alpha-dihydrotestosterone-glucuronide [cytosol] + ATP [cytosol] + H2O [cytosol] → 5alpha-dihydrotestosterone-glucuronide [extracellular] + ADP [cytosol] + H+ [cytosol] + Pi [cytosol]
   Genes: ABCC1
   MetaNetX MNXR95056 Closed in the default model.

1756. MAR07994
   vitamin D2 [cytosol] ⇌ vitamin D2 [extracellular]
   MetaNetX MNXR105201

1757. MAR07997
   25-hydroxyvitamin D2 [cytosol] ⇌ 25-hydroxyvitamin D2 [extracellular]
   MetaNetX MNXR94737

1758. MAR08010
   calcidiol [cytosol] ⇌ calcidiol [extracellular]
   MetaNetX MNXR94739

1759. MAR08023
   [protein]-L-lysine [cytosol] → [protein]-L-lysine [extracellular] Closed in the default model.

1760. Peptide (Lysine) Nuclear Transport via Diffusion, EC 3.1.4.17
   [protein]-L-lysine [extracellular] → [protein]-L-lysine [nucleus]
   MetaNetX MNXR102489 Closed in the default model.

1761. MAR08024
   [protein]-L-lysine [cytosol] ⇌ [protein]-L-lysine [nucleus]
   MetaNetX MNXR102489

1762. MAR08031
   debrisoquin [cytosol] ⇌ debrisoquin [extracellular]
   Genes: SLC22A2
   MetaNetX MNXR97225

1763. MAR08033
   4-hydroxy-debrisoquine [cytosol] ⇌ 4-hydroxy-debrisoquine [extracellular]
   MetaNetX MNXR95014

1764. MAR08035
   4-nitrocatechol [cytosol] → 4-nitrocatechol [extracellular]
   MetaNetX MNXR94732 Closed in the default model.

1765. MAR08039
   coumarin [cytosol] → coumarin [extracellular]
   MetaNetX MNXR96867 Closed in the default model.

1766. MAR08041
   umbelliferone [cytosol] → umbelliferone [extracellular]
   MetaNetX MNXR100576 Closed in the default model.

1767. MAR08042
   antipyrine [cytosol] ⇌ antipyrine [extracellular]
   MetaNetX MNXR95847

1768. MAR08044
   edaravone [cytosol] ⇌ edaravone [extracellular]
   MetaNetX MNXR97518

1769. MAR08045
   omeprazole [cytosol] ⇌ omeprazole [extracellular]
   MetaNetX MNXR102184

1770. MAR08047
   5-hydroxy-omeprazole [cytosol] ⇌ 5-hydroxy-omeprazole [extracellular]
   MetaNetX MNXR95079

1771. MAR08048
   paclitaxel [cytosol] → paclitaxel [extracellular]
   MetaNetX MNXR104736 Closed in the default model.

1772. MAR08050
   6-hydroxypaclitaxel [cytosol] → 6-hydroxypaclitaxel [extracellular]
   MetaNetX MNXR100742 Closed in the default model.

1773. MAR08051
   tolbutamide [cytosol] → tolbutamide [extracellular]
   MetaNetX MNXR104915 Closed in the default model.

1774. MAR08053
   4-hydroxy-tolbutamide [cytosol] → 4-hydroxy-tolbutamide [extracellular]
   MetaNetX MNXR95037 Closed in the default model.

1775. MAR08054
   nifedipine [cytosol] → nifedipine [extracellular]
   MetaNetX MNXR101962 Closed in the default model.

1776. MAR08056
   hydroxy-nifedipine [cytosol] → hydroxy-nifedipine [extracellular] Closed in the default model.

1777. MAR08057
   ebastine [cytosol] → ebastine [extracellular]
   MetaNetX MNXR96689 Closed in the default model.

1778. MAR08061
   hydroxylated-ebastine [cytosol] → hydroxylated-ebastine [extracellular]
   MetaNetX MNXR97870 Closed in the default model.

1779. MAR08073
   deoxyribose [cytosol] → deoxyribose [extracellular]
   MetaNetX MNXR97789 Closed in the default model.

1780. MAR08079
   2-methylcitrate [cytosol] ⇌ 2-methylcitrate [extracellular]
   MetaNetX MNXR94811

1781. MAR08080
   3,4-dihydroxyphenylethyleneglycol [cytosol] ⇌ 3,4-dihydroxyphenylethyleneglycol [extracellular]
   MetaNetX MNXR94834

1782. MAR08095
   norepinephrine sulfate [cytosol] → norepinephrine sulfate [extracellular]
   MetaNetX MNXR102015

1783. MAR08101
   4-nitrophenyl-sulfate [cytosol] → 4-nitrophenyl-sulfate [extracellular]
   MetaNetX MNXR95041 Closed in the default model.

1784. MAR08103
   4-pyridoxate [cytosol] + ATP [cytosol] + H2O [cytosol] → 4-pyridoxate [extracellular] + ADP [cytosol] + H+ [cytosol] + Pi [cytosol]
   MetaNetX MNXR95053

1785. MAR08104
   5-alpha-dihydrotestosterone [cytosol] ⇌ 5-alpha-dihydrotestosterone [extracellular]
   MetaNetX MNXR95060

1786. MAR08154
   gal-glcnac-gal-globoside [cytosol] → gal-glcnac-gal-globoside [extracellular]
   MetaNetX MNXR99934 Closed in the default model.

1787. MAR08158
   sialyl(1,3)-sialyl(2,6)-galactosylgloboside [cytosol] → sialyl(1,3)-sialyl(2,6)-galactosylgloboside [extracellular]
   MetaNetX MNXR95280 Closed in the default model.

1788. MAR08161
   sialyl(2,3)-sialyl(2,6)-galactosylgloboside [cytosol] → sialyl(2,3)-sialyl(2,6)-galactosylgloboside [extracellular]
   MetaNetX MNXR95282 Closed in the default model.

1789. MAR08164
   disialylgalactosylgloboside [cytosol] ⇌ disialylgalactosylgloboside [extracellular]
   MetaNetX MNXR95286

1790. MAR08214
   digalactosylceramidesulfate [cytosol] → digalactosylceramidesulfate [extracellular]
   MetaNetX MNXR97461 Closed in the default model.

1791. MAR08223
   fucosyl-galactosylgloboside [cytosol] → fucosyl-galactosylgloboside [extracellular]
   MetaNetX MNXR99704 Closed in the default model.

1792. MAR08225
   acetyl-CoA [cytosol] ⇌ acetyl-CoA [Golgi apparatus]
   Genes: SLC33A1
   MetaNetX MNXR95223

1793. MAR08229
   9-O-acetylated-GD3 [cytosol] ⇌ 9-O-acetylated-GD3 [extracellular]
   MetaNetX MNXR102104

1794. MAR08231
   9-O-acetylated-GT3 [cytosol] ⇌ 9-O-acetylated-GT3 [extracellular]
   MetaNetX MNXR102106

1795. MAR08240
   sphinganine-1-phosphate [cytosol] ⇌ sphinganine-1-phosphate [extracellular]
   MetaNetX MNXR104482

1796. MAR08247
   sphingosylphosphorylcholine [cytosol] → sphingosylphosphorylcholine [extracellular]
   MetaNetX MNXR104479 Closed in the default model.

1797. MAR08253
   galgalgalthcrm heparan sulfate [cytosol] → galgalgalthcrm heparan sulfate [extracellular]
   MetaNetX MNXR99974 Closed in the default model.

1798. MAR08266
   fucacgalfucgalacglcgalgluside heparan sulfate [cytosol] → fucacgalfucgalacglcgalgluside heparan sulfate [extracellular]
   MetaNetX MNXR99685 Closed in the default model.

1799. MAR08270
   fucgalfucgalacglcgalgluside heparan sulfate [cytosol] → fucgalfucgalacglcgalgluside heparan sulfate [extracellular]
   MetaNetX MNXR99700 Closed in the default model.

1800. MAR08273
   glycolipid [cytosol] → glycolipid [extracellular]
   MetaNetX MNXR99678 Closed in the default model.

1801. MAR08283
   galfuc12gal14acglcgalgluside heparan sulfate [cytosol] → galfuc12gal14acglcgalgluside heparan sulfate [extracellular]
   MetaNetX MNXR99968 Closed in the default model.

1802. MAR08290
   type III A glycolipid [cytosol] → type III A glycolipid [extracellular]
   MetaNetX MNXR95237 Closed in the default model.

1803. MAR08297
   type IIIAb [cytosol] → type IIIAb [extracellular]
   MetaNetX MNXR95239 Closed in the default model.

1804. MAR08300
   galfucgalacglcgal14acglcgalgluside heparan sulfate [cytosol] → galfucgalacglcgal14acglcgalgluside heparan sulfate [extracellular]
   MetaNetX MNXR99970 Closed in the default model.

1805. MAR08304
   galgalfucfucgalacglcgalacglcgal14acglcgalgluside heparan sulfate [cytosol] → galgalfucfucgalacglcgalacglcgal14acglcgalgluside heparan sulfate [extracellular]
   MetaNetX MNXR99972 Closed in the default model.

1806. MAR08311
   fucfucfucgalacglc13galacglcgal14acglcgalgluside heparan sulfate [cytosol] ⇌ fucfucfucgalacglc13galacglcgal14acglcgalgluside heparan sulfate [extracellular]
   MetaNetX MNXR99694

1807. MAR08313
   fucfuc132galacglcgal14acglcgalgluside heparan sulfate [cytosol] → fucfuc132galacglcgal14acglcgalgluside heparan sulfate [extracellular]
   MetaNetX MNXR99692 Closed in the default model.

1808. MAR08315
   fucfucfucgalacglcgal14acglcgalgluside heparan sulfate [cytosol] → fucfucfucgalacglcgal14acglcgalgluside heparan sulfate [extracellular]
   MetaNetX MNXR99696 Closed in the default model.

1809. MAR08321
   IV3Neu5Ac,III4Fuc-Lc4Cer [cytosol] → IV3Neu5Ac,III4Fuc-Lc4Cer [extracellular]
   MetaNetX MNXR99686 Closed in the default model.

1810. MAR08324
   lacto-N-fucopentaosyl-III-ceramide [cytosol] → lacto-N-fucopentaosyl-III-ceramide [extracellular]
   MetaNetX MNXR99698 Closed in the default model.

1811. MAR08329
   3,8-LD1 [cytosol] ⇌ 3,8-LD1 [extracellular]
   MetaNetX MNXR95284

1812. MAR08336
   III3Fuc-nLc6Cer [cytosol] → III3Fuc-nLc6Cer [extracellular]
   MetaNetX MNXR99676 Closed in the default model.

1813. MAR08339
   VI3NeuAc-nLc6Cer [cytosol] → VI3NeuAc-nLc6Cer [extracellular]
   MetaNetX MNXR95293 Closed in the default model.

1814. MAR08340
   L-arabinose [cytosol] ⇌ L-arabinose [extracellular]

1815. MAR08343
   L-arabitol [cytosol] → L-arabitol [extracellular]
   MetaNetX MNXR95190

1816. MAR08374
   chitin-component [cytosol] → chitin-component [extracellular] Closed in the default model.

1817. MAR08408
   H2O2 [cytosol] ⇌ H2O2 [extracellular]
   MetaNetX MNXR98640

1818. MAR08420
   2,6-dimethylheptanoyl-carnitine [cytosol] ⇌ 2,6-dimethylheptanoyl-carnitine [extracellular]
   MetaNetX MNXR96433

1819. MAR08520
   1-alkyl-2-lysoglycerol-3-phosphocholine [cytosol] → 1-alkyl-2-lysoglycerol-3-phosphocholine [extracellular]
   MetaNetX MNXR95650 Closed in the default model.

1820. MAR08536
   tyramine-O-sulfate [cytosol] → tyramine-O-sulfate [extracellular]
   MetaNetX MNXR104983 Closed in the default model.

1821. MAR08567
   maltodecaose [cytosol] → maltodecaose [extracellular] Closed in the default model.

1822. MAR08586
   maltose [cytosol] ⇌ maltose [extracellular]
   Genes: SLC2A3
   MetaNetX MNXR101364

1823. MAR08593
   androsterone [cytosol] ⇌ androsterone [extracellular]
   MetaNetX MNXR95838

1824. MAR08595
   limonene [cytosol] ⇌ limonene [extracellular]
   MetaNetX MNXR101070

1825. MAR08597
   (-)-trans-carveol [cytosol] ⇌ (-)-trans-carveol [extracellular]
   MetaNetX MNXR96457

1826. MAR08599
   perillyl alcohol [cytosol] → perillyl alcohol [extracellular]
   MetaNetX MNXR102496 Closed in the default model.

1827. MAR08600
   (+)-alpha-pinene [cytosol] → (+)-alpha-pinene [extracellular]
   MetaNetX MNXR95896 Closed in the default model.

1828. MAR08602
   alpha-pinene-oxide [cytosol] → alpha-pinene-oxide [extracellular]
   MetaNetX MNXR95884 Closed in the default model.

1829. MAR08612
   aquacob(III)alamin [extracellular] → aquacob(III)alamin [cytosol]
   MetaNetX MNXR95905

1830. MAR08636
   cytosine [cytosol] ⇌ cytosine [extracellular]
   Genes: SLC29A2
   MetaNetX MNXR96930

Subsystem: Transport reactions